Cardiolipin Biosynthesis CL(10:0/17:0/a-17:0/i-19:0) (SMP0178501)

Organism: Homo sapiens
Category: Metabolite Pathway / Metabolic

Reactions among these elements
1. Dihydroxyacetone phosphate + NADH => Glycerol 3-phosphate + NAD; catalysed by Glycerol-3-phosphate dehydrogenase [NAD(+)], cytoplasmic (GPD1)
2. Decanoyl-CoA + Glycerol 3-phosphate => Coenzyme A + LysoPA(10:0/0:0); catalysed by Glycerol-3-phosphate acyltransferase (GPAM), glycerol-3-phosphate acyltransferase
3. LysoPA(10:0/0:0) + Heptadecanoyl-CoA => Coenzyme A + PA(10:0/17:0); catalysed by 1-Acyl-sn-glycerol-3-phosphate acyltransferase epsilon

Proteins
Glycerol-3-phosphate dehydrogenase [NAD(+)], cytoplasmic (GPD1, P21695); 1-Acyl-sn-glycerol-3-phosphate acyltransferase epsilon (AGPAT5, Q9NUQ2); Phosphatidate cytidylyltransferase 2 (CDS2, O95674); CDP-diacylglycerol--glycerol-3-phosphate 3-phosphatidyltransferase, mitochondrial (PGS1, Q32NB8); Phosphatidylglycerophosphatase and protein-tyrosine phosphatase 1 (PTPMT1, Q8WUK0); Cardiolipin synthase (CRLS1, Q9UJA2); Glycerol-3-phosphate acyltransferase

Genes in the diagram
GPAM

Metabolites
CDP-DG(a-17:0/i-19:0); Coenzyme A; Cytidine monophosphate; Cytidine triphosphate; Decanoyl-CoA; Dihydroxyacetone phosphate; Glycerol 3-phosphate; Heptadecanoyl-CoA; Hydrogen Ion; LysoPA(10:0/0:0); NAD; NADH; PA(10:0/17:0); PG(16:0/16:0); Phosphate; Pyrophosphate; Water

Description
Cardiolipin (CL) is an important component of the inner mitochondrial membrane where it constitutes about 20% of the total lipid composition. It is essential for the optimal function of numerous enzymes that are involved in mitochondrial energy metabolism (Wikipedia). Cardiolipin biosynthesis occurs mainly in the mitochondria, but there also exists an alternative synthesis route for CDP-diacylglycerol that takes place in the endoplasmic reticulum. This second route may supplement this pathway. All membrane-localized enzymes are coloured dark green in the image. First, dihydroxyacetone phosphate (or glycerone phosphate) from glycolysis is used by the cytosolic enzyme glycerol-3-phosphate dehydrogenase [NAD(+)] to synthesize sn-glycerol 3-phosphate. Second, the mitochondrial outer membrane enzyme glycerol-3-phosphate acyltransferase esterifies an acyl-group to the sn-1 position of sn-glycerol 3-phosphate to form 1-acyl-sn-glycerol 3-phosphate (lysophosphatidic acid or LPA). Third, the enzyme 1-acyl-sn-glycerol-3-phosphate acyltransferase converts LPA into phosphatidic acid (PA or 1,2-diacyl-sn-glycerol 3-phosphate) by esterifying an acyl-group to the sn-2 position of the glycerol backbone. PA is then transferred to the inner mitochondrial membrane to continue cardiolipin synthesis. Fourth, magnesium-dependent phosphatidate cytidylyltransferase catalyzes the conversion of PA into CDP-diacylglycerol. Fifth, CDP-diacylglycerol--glycerol-3-phosphate 3-phosphatidyltransferase synthesizes phosphatidylglycerophosphate (PGP). Sixth, phosphatidylglycerophosphatase and protein-tyrosine phosphatase dephosphorylates PGP to form phosphatidylglycerol (PG). Last, cardiolipin synthase catalyzes the synthesis of cardiolipin by transferring a phosphatidyl group from a second CDP-diacylglycerol to PG. It requires a divalent metal cation cofactor.

References
PMID 16678169, PMID 21173190, PMID 22409430, PMID 18238778, PMID 24549054, PMID 7772607, PMID 14702039, PMID 17974005